Fatty acid elongation in Bacillus amyloliquefaciens XH7
Subsystem of Path2Models BMID000000140388, a genome-scale metabolic model of Bacillus amyloliquefaciens XH7. It holds 14 reactions and 6 genes.
The model assigns no subsystems; reactions are grouped by the KEGG pathway of their KEGG reaction, so a group may be only a fragment of its pathway. Arrows are two-way because the pipeline did not curate directions.

reaction | equation | compartment | EC | gene rule | PMID
MNXR343_i: butanoyl-CoA:acetyl-CoA C-butanoyltransferase | CoA + 3-oxohexanoyl-CoA ⇌ acetyl-CoA(4-) + butanoyl-CoA | intracellular | 2.3.1.155, 2.3.1.16, 2.3.1.9 | BAXH7_01016 or BAXH7_02526 | -
MNXR2901_i: (S)-hydroxyhexanoyl-CoA:NAD+ oxidoreductase | H(+) + NADH(2-) + 3-oxohexanoyl-CoA ⇌ (S)-3-hydroxyhexanoyl-CoA + NAD(+) | intracellular | 1.1.1.211, 1.1.1.35 | BAXH7_03392 | -
MNXR1866_i: (S)-Hydroxyhexanoyl-CoA hydro-lyase | H2O + trans-hex-2-enoyl-CoA ⇌ (S)-3-hydroxyhexanoyl-CoA | intracellular | 4.2.1.-, 4.2.1.17, 4.2.1.74 | BAXH7_02869 | -
MNXR2902_i: (S)-hydroxyoctanoyl-CoA:NAD+ oxidoreductase | H(+) + NADH(2-) + 3-oxooctanoyl-CoA ⇌ (S)-3-hydroxyoctanoyl-CoA + NAD(+) | intracellular | 1.1.1.211, 1.1.1.35 | BAXH7_03392 | -
MNXR1867_i: (S)-Hydroxyoctanoyl-CoA hydro-lyase | H2O + trans-oct-2-enoyl-CoA ⇌ (S)-3-hydroxyoctanoyl-CoA | intracellular | 4.2.1.17, 4.2.1.74 | BAXH7_02869 | -
MNXR2903_i: (S)-hydroxydecanoyl-CoA:NAD+ oxidoreductase | H(+) + NADH(2-) + 3-oxodecanoyl-CoA ⇌ (S)-3-hydroxydecanoyl-CoA + NAD(+) | intracellular | 1.1.1.211, 1.1.1.35 | BAXH7_03392 | -
MNXR1868_i: (S)-Hydroxydecanoyl-CoA hydro-lyase | H2O + trans-dec-2-enoyl-CoA ⇌ (S)-3-hydroxydecanoyl-CoA | intracellular | 4.2.1.17, 4.2.1.74 | BAXH7_02869 | -
MNXR2904_i: (S)-3-hydroxydodecanoyl-CoA:NAD+ oxidoreductase | H(+) + NADH(2-) + 3-oxolauroyl-CoA ⇌ (S)-3-hydroxylauroyl-CoA + NAD(+) | intracellular | 1.1.1.211, 1.1.1.35 | BAXH7_03392 | -
MNXR1869_i: (S)-3-Hydroxydodecanoyl-CoA hydro-lyase | H2O + trans-dodec-2-enoyl-CoA(4-) ⇌ (S)-3-hydroxylauroyl-CoA | intracellular | 4.2.1.17, 4.2.1.74 | BAXH7_02869 | -
MNXR2905_i: (S)-3-Hydroxytetradecanoyl-CoA:NAD+ oxidoreductase | H(+) + NADH(2-) + 3-oxotetradecanoyl-CoA ⇌ (S)-3-hydroxytetradecanoyl-CoA + NAD(+) | intracellular | 1.1.1.211, 1.1.1.35 | BAXH7_03392 | -
MNXR1870_i: (S)-3-Hydroxytetradecanoyl-CoA hydro-lyase | H2O + trans-tetradec-2-enoyl-CoA ⇌ (S)-3-hydroxytetradecanoyl-CoA | intracellular | 4.2.1.17, 4.2.1.74 | BAXH7_02869 | -
MNXR2906_i: (S)-3-Hydroxyhexadecanoyl-CoA:NAD+ oxidoreductase | H(+) + NADH(2-) + 3-oxopalmitoyl-CoA(4-) ⇌ NAD(+) + (S)-3-hydroxypalmitoyl-CoA | intracellular | 1.1.1.211, 1.1.1.35 | BAXH7_03392 | -
MNXR1871_i: (S)-3-Hydroxyhexadecanoyl-CoA hydro-lyase | H2O + (E)-hexadec-2-enoyl-CoA ⇌ (S)-3-hydroxypalmitoyl-CoA | intracellular | 4.2.1.17, 4.2.1.74 | BAXH7_02869 | -
MNXR1988_i: Palmitoyl-CoA hydrolase | H2O + palmitoyl-CoA ⇌ H(+) + palmitate + CoA | intracellular | 3.1.2.2, 3.1.2.22 | BAXH7_01010 or BAXH7_02871 | -